bin88.mdl (vicru93/Community-scale-metabolic-modelling-in-AD): Riboflavin metabolism
Organism: an organism or community that the file does not name
9 reactions and 7 genes.
The model file names no subsystems; reactions are grouped by the subsystem or pathway that their identifiers have in BiGG, VMH, KEGG or MetaCyc, so a group may be only a fragment of its pathway.

1. D-ribulose 5-phosphate formate-lyase (L-3,4-dihydroxybutan-2-one 4-phosphate-forming), EC 4.1.99.12
   D-Ribulose5-phosphate => Formate + H+ + 3-4-dihydroxy-2-butanone4-phosphate  (cytosol)
   Genes: bin88.fa_assembly.RAST.CDS.687

2. 5-amino-6-(D-ribitylamino)uracil butanedionetransferase, EC 2.5.1.78
   4--1-D-Ribitylamino-5-aminouracil + 3-4-dihydroxy-2-butanone4-phosphate => 2 H2O + Phosphate + H+ + 6-7-Dimethyl-8--1-D-ribityllumazine  (cytosol)
   Genes: bin88.fa_assembly.RAST.CDS.325_mRNA and bin88.fa_assembly.RAST.CDS.325

3. 6,7-Dimethyl-8-(1-D-ribityl)lumazine:6,7-dimethyl-8-(1-D-ribityl)lumazine 2,3-butanediyltransferase, EC 2.5.1.9
   H+ + 2 6-7-Dimethyl-8--1-D-ribityllumazine => Riboflavin + 4--1-D-Ribitylamino-5-aminouracil  (cytosol)
   Genes: bin88.fa_assembly.RAST.CDS.1457 and bin88.fa_assembly.RAST.CDS.1457_mRNA

4. ATP:riboflavin 5'-phosphotransferase, EC 2.7.1.26
   ATP + Riboflavin <=> ADP + FMN + H+  (cytosol)
   Genes: bin88.fa_assembly.RAST.CDS.32

5. ATP:FMN adenylyltransferase, EC 2.7.7.2
   ATP + FMN => PPi + FAD  (cytosol)
   Genes: bin88.fa_assembly.RAST.CDS.32

6. GTP 7,8-8,9-dihydrolase (diphosphate-forming), EC 3.5.4.25
   3 H2O + GTP => PPi + Formate + 3 H+ + 2,5-Diamino-6-(5'-phosphoribosylamino)-4-pyrimidineone  (cytosol)
   Genes: bin88.fa_assembly.RAST.CDS.687

7. 2,5-Diamino-6-hydroxy-4-(5-phosphoribosylamino)-pyrimidine 2-aminohydrolase, EC 3.5.4.26
   H2O + H+ + 2,5-Diamino-6-(5'-phosphoribosylamino)-4-pyrimidineone => NH3 + 5-Amino-6--5-phosphoribosylaminouracil  (cytosol)
   Genes: bin88.fa_assembly.RAST.CDS.1177

8. 5-amino-6-(5-phosphoribitylamino)uracil:NADP+ 1'-oxidoreductase, EC 1.1.1.193
   NADP + 5-Amino-6--5-phosphoribitylaminouracil <=> NADPH + H+ + 5-Amino-6--5-phosphoribosylaminouracil  (cytosol)
   Genes: bin88.fa_assembly.RAST.CDS.1177

9. 2,5-diamino-6-ribitylamino-4(3H)-pyrimidinone 5'-phosphate deaminase, EC 3.5.4.-
   H2O + H+ + 2,5-diamino-6-ribitylamino-4(3H)-pyrimidinone 5'-phosphate => NH3 + 5-Amino-6--5-phosphoribitylaminouracil  (cytosol)
   Genes: bin88.fa_assembly.RAST.CDS.1177